One subsystem of ModelinRefCondition_34hpp_c (bgoli/cbmpy-dev), a genome-scale metabolic model of an organism or community that the file does not name: 67 reactions.
The model file names no subsystems; reactions are grouped by the subsystem or pathway that their identifiers have in BiGG, VMH, KEGG or MetaCyc, so a group may be only a fragment of its pathway.

1. thiamine kinase, EC 2.7.1.89
   ATP + Thiamin -> ADP + H+ + Thiamin monophosphate  (cytosol)

2. 4-amino-4-deoxychorismate synthase, EC 2.6.1.85
   L-Glutamine + chorismate -> L-Glutamate + 4-amino-4-deoxychorismate  (cytosol)

3. 4-aminobenzoate synthase, EC 4.1.3.38
   4-amino-4-deoxychorismate -> H+ + Pyruvate + 4-Aminobenzoate  (cytosol)

4. 1-deoxy-D-xylulose 5-phosphate synthase, EC 2.2.1.7
   H+ + Pyruvate + Glyceraldehyde 3-phosphate -> CO2 + 1-deoxy-D-xylulose 5-phosphate  (cytosol)

5. thiazole phosphate synthesis
   ATP + L-Cysteine + 1-deoxy-D-xylulose 5-phosphate + L-Tyrosine -> H+ + CO2 + H2O + Diphosphate + AMP + L-Alanine + 4-Hydroxy-benzyl alcohol + 4-Methyl-5-(2-phosphoethyl)-thiazole  (cytosol)

6. thiamine-phosphate diphosphorylase, EC 2.5.1.3
   H+ + 4-Methyl-5-(2-phosphoethyl)-thiazole + 2-Methyl-4-amino-5-hydroxymethylpyrimidine diphosphate -> Diphosphate + Thiamin monophosphate  (cytosol)

7. 8-amino-7-oxononanoate synthase, EC 2.3.1.47
   H+ + L-Alanine + Pimeloyl-CoA <-> CO2 + CoA + 8-Amino-7-oxononanoate  (cytosol)

8. Pyridoxine 5'-phosphate synthase
   NAD+ + 1-deoxy-D-xylulose 5-phosphate + O-Phospho-4-hydroxy-L-threonine -> H+ + NADH + CO2 + 2 H2O + Phosphate + Pyridoxine 5'-phosphate  (cytosol)

9. 1-deoxy-D-xylulose reductoisomerase, EC 1.1.1.267
   H+ + NADPH + 1-deoxy-D-xylulose 5-phosphate -> NADP+ + 2-C-methyl-D-erythritol 4-phosphate  (cytosol)

10. 2-C-methyl-D-erythritol 4-phosphate cytidylyltransferase, EC 2.7.7.60
   H+ + CTP + 2-C-methyl-D-erythritol 4-phosphate -> Diphosphate + 4-(cytidine 5'-diphospho)-2-C-methyl-D-erythritol  (cytosol)

11. 4-(cytidine 5'-diphospho)-2-C-methyl-D-erythritol kinase, EC 2.7.1.148
   ATP + 4-(cytidine 5'-diphospho)-2-C-methyl-D-erythritol -> ADP + H+ + 2-phospho-4-(cytidine 5'-diphospho)-2-C-methyl-D-erythritol  (cytosol)

12. 2-C-methyl-D-erythritol 2,4-cyclodiphosphate synthase, EC 4.6.1.12
   2-phospho-4-(cytidine 5'-diphospho)-2-C-methyl-D-erythritol -> CMP + 2-C-methyl-D-erythritol 2,4-cyclodiphosphate  (cytosol)

13. Glutamyl-tRNA synthetase, EC 6.1.1, 6.1.1.17, 6.1.1.24
   ATP + L-Glutamate + tRNA (Glu) -> Diphosphate + AMP + L-Glutamyl-tRNA(Glu)  (cytosol)

14. glutamyl-tRNA reductase, EC 1.2.1.70
   H+ + NADPH + L-Glutamyl-tRNA(Glu) -> NADP+ + L-Glutamate 1-semialdehyde + tRNA (Glu)  (cytosol)

15. gamma-glutamylcysteine synthetase, EC 6.3.2.2
   ATP + L-Glutamate + L-Cysteine -> ADP + H+ + Phosphate + gamma-L-Glutamyl-L-cysteine  (cytosol)

16. glutathione synthetase, EC 6.3.2.3
   ATP + Glycine + gamma-L-Glutamyl-L-cysteine -> ADP + H+ + Phosphate + Reduced glutathione  (cytosol)

17. dihydrofolate synthase, EC 6.3.2.12, 6.3.2.17
   ATP + L-Glutamate + Dihydropteroate -> ADP + H+ + Phosphate + 7,8-Dihydrofolate  (cytosol)

18. dihydrofolate reductase, EC 1.5.1.3
   H+ + NADPH + 7,8-Dihydrofolate <-> NADP+ + 5,6,7,8-Tetrahydrofolate  (cytosol)

19. aspartate 1-decarboxylase, EC 4.1.1.11, 4.1.1.15
   H+ + L-Aspartate -> CO2 + beta-Alanine  (cytosol)

20. pantothenate synthase, EC 6.3.2.1
   ATP + beta-Alanine + (R)-Pantoate -> H+ + Diphosphate + AMP + (R)-Pantothenate  (cytosol)

21. pantothenate kinase, EC 2.7.1.33
   ATP + (R)-Pantothenate -> ADP + H+ + D-4'-Phosphopantothenate  (cytosol)

22. dephospho-CoA kinase, EC 2.7.1.24
   ATP + Dephospho-CoA -> ADP + H+ + CoA  (cytosol)

23. isochorismate synthase, EC 5.4.4.2
   chorismate <-> Isochorismate  (cytosol)

24. 2-succinyl-6-hydroxy-2,4-cyclohexadiene 1-carboxylate synthase
   Isochorismate + Succinate semialdehyde-thiamin diphosphate anion -> Pyruvate + Thiamine diphosphate + 2-Succinyl-6-hydroxy-2,4-cyclohexadiene-1-carboxylate  (cytosol)

25. O-succinylbenzoate-CoA synthase, EC 4.2.1.113
   2-Succinyl-6-hydroxy-2,4-cyclohexadiene-1-carboxylate -> H2O + o-Succinylbenzoate  (cytosol)

26. o-succinylbenzoate-CoA ligase, EC 6.2.1.26
   ATP + CoA + o-Succinylbenzoate -> Diphosphate + AMP + O-Succinylbenzoyl-CoA  (cytosol)

27. naphthoate synthase, EC 4.1.3.36
   O-Succinylbenzoyl-CoA -> CoA + 1,4-Dihydroxy-2-naphthoate  (cytosol)

28. 2-oxoglutarate decarboxylase, EC 4.1.1.71
   H+ + 2-Oxoglutarate + Thiamine diphosphate -> CO2 + Succinate semialdehyde-thiamin diphosphate anion  (cytosol)

29. nicotinamide-nucleotide adenylyltransferase, EC 2.7.7.1, 2.7.7.18
   ATP + H+ + NMN -> NAD+ + Diphosphate  (cytosol)

30. Biotin synthase, EC 2.8.1.6
   S-Adenosyl-L-methionine + Dethiobiotin + Sulfur -> H+ + Biotin + 5'-Deoxyadenosine + L-Methionine  (cytosol)

31. isopentenyl-diphosphate D-isomerase, EC 5.3.3.2
   Isopentenyl diphosphate <-> Dimethylallyl diphosphate  (cytosol)

32. dimethylallyltranstransferase, EC 2.5.1.1
   Dimethylallyl diphosphate + Isopentenyl diphosphate -> Diphosphate + Geranyl diphosphate  (cytosol)

33. geranyltranstransferase, EC 2.5.1.10
   Isopentenyl diphosphate + Geranyl diphosphate -> Diphosphate + Farnesyl diphosphate  (cytosol)

34. Heme O synthase, EC 2.5.1.-
   H2O + Protoheme + Farnesyl diphosphate -> Diphosphate + Heme O  (cytosol)

35. Heme A synthase, EC 1.3
   H2O + Heme O -> 4 H+ + Heme A  (cytosol)

36. Adenosyl cobinamide phosphate guanyltransferase, EC 2.7.7.62
   H+ + Adenosyl cobinamide phosphate + GTP -> Adenosine-GDP-cobinamide + Diphosphate  (cytosol)

37. Adenosylcobalamin 5'-phosphate synthase, EC 2.7.8.26
   Adenosine-GDP-cobinamide + N1-(alpha-D-ribosyl)-5,6-dimethylbenzimidazole -> H+ + Adenosylcobalamin + GMP  (cytosol)

38. NAD nucleosidase, EC 3.2.2.5, 3.2.2.6, 3.5.1.-
   NAD+ + H2O -> H+ + ADPribose + Nicotinamide  (cytosol)

39. L-aspartate oxidase, EC 1.4.3.16
   O2 + L-Aspartate -> H+ + Hydrogen peroxide + Iminoaspartate  (cytosol)

40. quinolinate synthase, EC 2.5.1.72
   Iminoaspartate + Dihydroxyacetone phosphate -> 2 H2O + Phosphate + Quinolinate  (cytosol)

41. nicotinate-nucleotide diphosphorylase (carboxylating), EC 2.4.2.19
   2 H+ + 5-Phospho-alpha-D-ribose 1-diphosphate + Quinolinate -> CO2 + Diphosphate + Nicotinate D-ribonucleotide  (cytosol)

42. 5-amino-6-(5-phosphoribosylamino)uracil reductase, EC 1.1.1.193
   H+ + NADPH + 5-Amino-6-(5'-phosphoribosylamino)uracil -> NADP+ + 5-Amino-6-(5'-phosphoribitylamino)uracil  (cytosol)

43. pyrimidine phosphatase, EC 3.1.3.-, 3.1.3.104
   H2O + 5-Amino-6-(5'-phosphoribitylamino)uracil -> Phosphate + 4-(1-D-Ribitylamino)-5-aminouracil  (cytosol)

44. riboflavin synthase, EC 2.5.1.78, 2.5.1.9
   3,4-dihydroxy-2-butanone 4-phosphate + 4-(1-D-Ribitylamino)-5-aminouracil -> 2 H2O + Phosphate + 6,7-Dimethyl-8-(1-D-ribityl)lumazine  (cytosol)

45. riboflavin synthase(b), EC 2.5.1.9
   2 6,7-Dimethyl-8-(1-D-ribityl)lumazine -> Riboflavin + 4-(1-D-Ribitylamino)-5-aminouracil  (cytosol)

46. riboflavin kinase, EC 2.7.1.26
   ATP + Riboflavin -> ADP + H+ + FMN  (cytosol)

47. FMN adenylyltransferase, EC 2.7.7.2
   ATP + H+ + FMN -> Diphosphate + FAD  (cytosol)

48. 3,4-Dihydroxy-2-butanone-4-phosphate synthase, EC 4.1.99.12
   D-Ribulose 5-phosphate -> H+ + 3,4-dihydroxy-2-butanone 4-phosphate + Formate  (cytosol)

49. phosphopantothenoylcysteine decarboxylase, EC 4.1.1.36
   H+ + N-((R)-4-Phosphopantothenoyl)-L-cysteine -> CO2 + Pantetheine 4'-phosphate  (cytosol)

50. 3-methyl-2-oxobutanoate hydroxymethyltransferase, EC 2.1.2.11
   H2O + 3-Methyl-2-oxobutanoate + 5,10-Methylenetetrahydrofolate -> 5,6,7,8-Tetrahydrofolate + 2-Dehydropantoate  (cytosol)

51. 2-dehydropantoate 2-reductase, EC 1.1.1.169
   H+ + NADPH + 2-Dehydropantoate -> NADP+ + (R)-Pantoate  (cytosol)

52. porphobilinogen synthase, EC 4.2.1.24
   2 5-Amino-4-oxopentanoate -> H+ + 2 H2O + Porphobilinogen  (cytosol)

53. hydroxymethylbilane synthase, EC 2.5.1.61, 4.3.1.8
   H2O + 4 Porphobilinogen -> 4 Ammonium + Hydroxymethylbilane  (cytosol)

54. uroporphyrinogen-III synthase, EC 4.2.1.75
   Hydroxymethylbilane -> H2O + Uroporphyrinogen III  (cytosol)

55. uroporphyrinogen methyltransferase, EC 2.1.1.107
   2 S-Adenosyl-L-methionine + Uroporphyrinogen III -> H+ + 2 S-Adenosyl-L-homocysteine + dihydrosirohydrochlorin  (cytosol)

56. uroporphyrinogen decarboxylase (uroporphyrinogen III), EC 4.1.1.37
   4 H+ + Uroporphyrinogen III -> 4 CO2 + Coproporphyrinogen III  (cytosol)

57. coproporphyrinogen oxidase (O2 required), EC 1.3.3.3
   2 H+ + O2 + Coproporphyrinogen III -> 2 CO2 + 2 H2O + Protoporphyrinogen IX  (cytosol)

58. protoporphyrinogen oxidase (aerobic), EC 1.3.3.4
   1.5 O2 + Protoporphyrinogen IX -> 3 H2O + Protoporphyrin  (cytosol)

59. Ferrochelatase, EC 4.99.1.1
   Fe2+ + Protoporphyrin -> 2 H+ + Protoheme  (cytosol)

60. Oxygen Independent coproporphyrinogen-III oxidase, EC 1.3.98.3, 1.3.99.22
   2 S-Adenosyl-L-methionine + Coproporphyrinogen III -> 2 CO2 + 2 5'-Deoxyadenosine + 2 L-Methionine + Protoporphyrinogen IX  (cytosol)

61. pyridoxamine 5'-phosphate oxidase, EC 1.4.3.5
   O2 + H2O + Pyridoxamine 5'-phosphate -> Ammonium + Hydrogen peroxide + Pyridoxal 5'-phosphate  (cytosol)

62. Octaprenyl-hydroxybenzoate decarboxylase, EC 4.1.1.98
   H+ + 3-Octaprenyl-4-hydroxybenzoate -> CO2 + 2-Octaprenylphenol  (cytosol)

63. NAD kinase, EC 2.7.1.23
   ATP + NAD+ -> ADP + H+ + NADP+  (cytosol)

64. adenosylcobyric acid synthase (glutamine-hydrolysing), EC 6.3.5.10
   4 ATP + 4 H2O + Adenosyl cobyrinate diamide + 4 L-Glutamine -> 4 ADP + 4 H+ + 4 Phosphate + 4 L-Glutamate + Adenosyl cobyrinate hexaamide, Adenosylcobyric acid  (cytosol)

65. GTP cyclohydrolase I, EC 3.5.4.16
   H2O + GTP -> H+ + Formate + 2-Amino-4-hydroxy-6-(erythro-1,2,3-trihydroxypropyl)dihydropteridine triphosphate  (cytosol)

66. Dihydroneopterin triphosphate pyrophosphatase, EC 3.6.1.67
   H2O + 2-Amino-4-hydroxy-6-(erythro-1,2,3-trihydroxypropyl)dihydropteridine triphosphate -> H+ + Diphosphate + Dihydroneopterin monophosphate  (cytosol)

67. Dihydroneopterin monophosphate dephosphorylase, EC 3.6.1, 3.6.1.-
   H2O + Dihydroneopterin monophosphate -> Phosphate + Dihydroneopterin  (cytosol)

Subsystem: Cofactor and Prosthetic Group Biosynthesis